Purine catabolism in Escherichia coli 101 1
Subsystem of AGORA2 Escherichia coli 101 1, a genome-scale metabolic model of Escherichia coli 101 1, version 2.01. It holds 17 reactions and 23 genes.

1. 5aizc decarboxylase (5AIZCDC), EC 4.1.1.21
   5-amino-1-(5-phospho-D-ribosyl)imidazole-4-carboxylate + H+ => 5-amino-1-(5-phospho-D-ribosyl)imidazole + CO2  (cytosol)
   Genes: (EC1011_RS09975 and EC1011_RS09980) or EC1011_RS09980 or EC1011_RS09975

2. 5-Hydroxyisourate amidohydrolase (5HISAH)
   5-Hydroxyisourate + H2O <=> 5-Hydroxy-2-oxo-4-ureido-2,5-dihydro-1H-imidazole-5-carboxylate + H+  (cytosol)
   Genes: WP_000126543.1 or EC1011_RS13105

3. Adenosine Deaminase (ADA), EC 3.5.4.4
   Adenosine + H2O + H+ => Inosine + Ammonium  (cytosol)
   Genes: EC1011_RS05560 or WP_000567490.1

4. Purine-Nucleoside Phosphorylase (Inosine) (PUNP5), EC 2.4.2.1, 2.4.2.15
   Inosine + phosphate <=> Hypoxanthine + alpha-D-Ribose 1-phosphate  (cytosol)
   Genes: EC1011_RS19755 or WP_000224877.1

5. Purine-Nucleoside Phosphorylase (Deoxyinosine) (PUNP6), EC 2.4.2.1, 2.4.2.4
   Deoxyinosine + phosphate <=> 2-Deoxy-D-ribose 1-phosphate + Hypoxanthine  (cytosol)
   Genes: EC1011_RS19755 or WP_000224877.1

6. Purine-Nucleoside Phosphorylase (Deoxyadenosine) (PUNP2), EC 2.4.2.1
   2-deoxyadenosine + phosphate <=> 2-Deoxy-D-ribose 1-phosphate + Adenine  (cytosol)
   Genes: EC1011_RS19755 or WP_000224877.1

7. Purine-Nucleoside Phosphorylase (Deoxyguanosine) (PUNP4), EC 2.4.2.1, 2.4.2.4
   Deoxyguanosine + phosphate <=> 2-Deoxy-D-ribose 1-phosphate + Guanine  (cytosol)
   Genes: EC1011_RS19755 or WP_000224877.1

8. Guanine Deaminase (GUAD), EC 3.5.4.3
   Guanine + H2O + H+ => Ammonium + Xanthine  (cytosol)
   Genes: (WP_001301062.1 or EC1011_RS07005) or (EC1011_RS05560 or WP_000567490.1)

9. Xanthine phosphoribosyltransferase, reversible (XPPTr), EC 2.4.2.22, 2.4.2.8
   Diphosphate + Xanthosine 5-phosphate <=> 5-Phospho-alpha-D-ribose 1-diphosphate + Xanthine  (cytosol)
   Genes: EC1011_RS18805 or EC1011_RS14030 or WP_001291990.1

10. Xanthine:NAD+ Oxidoreductase (r0502), EC 1.17.1.4
   H2O + NAD+ + Xanthine => H+ + NADH + Urate  (cytosol)
   Genes: EC1011_RS14175 or (EC1011_RS07090 and EC1011_RS07085 and EC1011_RS07080)

11. Purine-Nucleoside Phosphorylase (Guanosine) (PUNP3), EC 2.4.2.1, 2.4.2.15
   Guanosine + phosphate <=> Guanine + alpha-D-Ribose 1-phosphate  (cytosol)
   Genes: EC1011_RS19755 or WP_000224877.1

12. Purine nucleoside:orthophosphate ribosyltransferase (PNSDOPRT)
   Nebularine + phosphate <=> Purine + alpha-D-Ribose 1-phosphate  (cytosol)
   Genes: WP_000224877.1

13. adenosine hydrolase (ADNUC), EC 3.2.2.8
   Adenosine + H2O => Adenine + D-ribose  (cytosol)
   Genes: EC1011_RS02935 or EC1011_RS22005

14. allantoinase (ALLTN), EC 3.5.2.5
   Allantoin + H2O => allantoate + H+  (cytosol)
   Genes: EC1011_RS10030

15. 5-Nucleotidase (IMP) (NTD11), EC 3.1.3.5, 3.1.3.99
   H2O + IMP => Inosine + phosphate  (cytosol)
   Genes: EC1011_RS10190

16. ureidoglycolate dehydrogenase (URDGLYCD), EC 1.1.1.154
   NAD+ + (-)-Ureidoglycolate => H+ + NADH + Oxalureate  (cytosol)
   Genes: (EC1011_RS10005 or WP_000703906.1) or (WP_000703906.1 or EC1011_RS10005)

17. (S)-urdglyc[c]:nad[c]P+ oxidoreductase (URDGLYCR), EC 1.1.1.154
   NADP+ + (-)-Ureidoglycolate <=> H+ + NADPH + Oxalureate  (cytosol)
   Genes: (EC1011_RS10005 or WP_000703906.1) or (WP_000703906.1 or EC1011_RS10005)